L-arabinose degradation II in an organism or community that the file does not name
Subsystem of Oscillatoria-nigro-viridis (paromita98/RECONSTRUCTION-OF-GENOME-SCALE-METABOLIC-MODEL), a genome-scale metabolic model of an organism or community that the file does not name. It holds 28 reactions and 3 genes.

- NAD + Glycerol <=> H+ + NADH + D-Glyceraldehyde in the cytosol. Glycerol:NAD+ oxidoreductase (EC 1.1.1.1), encoded by NC_019729_1_6436876_6439458.
- NADP + Glycerol <=> H+ + NADPH + D-Glyceraldehyde in the cytosol. Glycerol:NADP+ oxidoreductase (EC 1.1.1.2), encoded by NC_019729_1_1984185_1985189.
- NADP + Xylitol <=> H+ + NADPH + Xylose in the cytosol. Xylitol:NADP+ oxidoreductase (EC 1.1.1.21, 1.1.1.139), no gene assigned.
- NAD + L-Lyxitol <=> H+ + NADH + L-Arabinose in the cytosol. L-Arabitol:NAD+ 1-oxidoreductase (EC 1.1.1.21, 1.1.1.139), no gene assigned.
- NADP + L-Lyxitol <=> H+ + NADPH + L-Arabinose in the cytosol. L-Arabitol:NADP+ 1-oxidoreductase (EC 1.1.1.21, 1.1.1.139), no gene assigned.
- NADP + Sorbitol <=> H+ + D-Glucose + NADPH in the cytosol. D-Glucitol:NADP+ 1-oxidoreductase (EC 1.1.1.21, 1.1.1.139), no gene assigned.
- NAD + L-Lyxitol <=> H+ + NADH + L-Lyxulose in the cytosol. L-arabinitol:NAD+ 4-oxidoreductase (L-xylulose-forming) (EC 1.1.1.12), no gene assigned.
- NADP + Xylitol <=> H+ + NADPH + L-Lyxulose in the cytosol. Xylitol:NADP+ 4-oxidoreductase (L-xylulose-forming) (EC 1.1.1.10), no gene assigned.
- NADP + 1,2-Propanediol <=> H+ + NADPH + Lactaldehyde in the cytosol. Propane-1,2-diol:NAD+ 1-oxidoreductase (EC 1.1.1.55), encoded by NC_019729_1_1984143_1985183.
- NAD + Lactaldehyde <=> H+ + NADH + 2-Oxopropanal in the cytosol. Lactaldehyde:NAD+ 1-oxidoreductase (EC 1.1.1.21, 1.1.1.139), no gene assigned.
- NAD + D-Lactaldehyde <=> H+ + NADH + 2-Oxopropanal in the cytosol. (R)-Lactaldehyde:NAD+ oxidoreductase (EC 1.1.1.78), no gene assigned.
- NAD + L-Lactaldehyde <=> H+ + NADH + 2-Oxopropanal in the cytosol. Lactaldehyde:NAD+ 1-oxidoreductase (EC 1.1.1.21, 1.1.1.139), no gene assigned.
- NAD + Alditol <=> H+ + NADH + Aldose in the cytosol. Alditol:NAD+ 1-oxidoreductase (EC 1.1.1.21, 1.1.1.139), no gene assigned.
- NADP + Alditol <=> H+ + NADPH + Aldose in the cytosol. Alditol:NADP+ 1-oxidoreductase (EC 1.1.1.21, 1.1.1.139), no gene assigned.
- H+ + NADH + Galactose <=> NAD + Dulcose in the cytosol. galactitol:NAD+ 1-oxidoreductase (EC 1.1.1.21, 1.1.1.139), no gene assigned.
- H+ + NADPH + Galactose <=> NADP + Dulcose in the cytosol. galactitol:NADP+ 1-oxidoreductase (EC 1.1.1.21, 1.1.1.139), no gene assigned.
- H+ + NADH + beta D-Galactose <=> NAD + Dulcose in the cytosol. galactitol:NAD+ 1-oxidoreductase (EC 1.1.1.21, 1.1.1.139), no gene assigned.
- H+ + NADH + alpha-D-Galactose <=> NAD + Dulcose in the cytosol. galactitol:NAD+ 1-oxidoreductase (EC 1.1.1.21, 1.1.1.139), no gene assigned.
- H+ + NADPH + beta D-Galactose <=> NADP + Dulcose in the cytosol. galactitol:NADP+ 1-oxidoreductase (EC 1.1.1.21, 1.1.1.139), no gene assigned.
- H+ + NADPH + alpha-D-Galactose <=> NADP + Dulcose in the cytosol. galactitol:NADP+ 1-oxidoreductase (EC 1.1.1.21, 1.1.1.139), no gene assigned.
- NADP + Xylitol <=> H+ + NADPH + alpha-D-Xylose in the cytosol. xylitol:NADP+ oxidoreductase (EC 1.1.1.21, 1.1.1.139), no gene assigned.
- NADP + Xylitol <=> H+ + NADPH + beta-D-Xylose in the cytosol. xylitol:NADP+ oxidoreductase (EC 1.1.1.21, 1.1.1.139), no gene assigned.
- NAD + L-Lyxitol <=> H+ + NADH + beta-L-Arabinose in the cytosol. L-Arabitol:NAD+ 1-oxidoreductase (EC 1.1.1.21, 1.1.1.139), no gene assigned.
- NADP + L-Lyxitol <=> H+ + NADPH + beta-L-Arabinose in the cytosol. L-Arabitol:NADP+ 1-oxidoreductase (EC 1.1.1.21, 1.1.1.139), no gene assigned.
- NAD + L-Lyxitol <=> H+ + NADH + alpha-L-Arabinose in the cytosol. L-Arabitol:NAD+ 1-oxidoreductase (EC 1.1.1.21, 1.1.1.139), no gene assigned.
- NADP + L-Lyxitol <=> H+ + NADPH + alpha-L-Arabinose in the cytosol. L-Arabitol:NADP+ 1-oxidoreductase (EC 1.1.1.21, 1.1.1.139), no gene assigned.
- NADP + (2S)-propane-1,2-diol <=> H+ + NADPH + L-Lactaldehyde in the cytosol. Propane-1,2-diol:NAD+ 1-oxidoreductase (EC 1.1.1.55), encoded by NC_019729_1_1984143_1985183.
- NADP + (R)-1,2-Propanediol <=> H+ + NADPH + D-Lactaldehyde in the cytosol. Propane-1,2-diol:NAD+ 1-oxidoreductase (EC 1.1.1.21, 1.1.1.139), no gene assigned.